1496.2355.PATRIC.KEGGprot.bhi (csbl/cdifficile_diet_interactions): Propanoate metabolism
Organism: an organism or community that the file does not name
8 reactions and 13 genes.
The model file names no subsystems; reactions are grouped by the subsystem or pathway that their identifiers have in BiGG, VMH, KEGG or MetaCyc, so a group may be only a fragment of its pathway.
The model names genes by KEGG entries, such as cdc:CD196_2518. These are probably homologs, not this organism's own genes.

- Acetate + Acetoacetyl-CoA <-> Acetyl-CoA + Acetoacetate in the cytosol. Acetoacetyl-CoA:acetate CoA-transferase (EC 2.8.3.-, 2.8.3.8), encoded by cdc:CD196_2518 or cdf:CD630_26780.
- Lactoyl-CoA <-> H2O + Acrylyl-CoA in the cytosol. Lactoyl-CoA hydro-lyase (EC 4.2.1.54), encoded by cno:NT01CX_2368 or meg:DKB62_04100 or dmi:Desmer_1800.
- 2-Hydroxybutyrate + NAD <-> NADH + H+ + 2-Oxobutyrate in the cytosol. 2-Hydroxybutyrate:NAD+ oxidoreductase (EC 1.1.1.27), encoded by cdf:CD630_21640.
- Glycerone-phosphate -> 2-Oxopropanal + Phosphate in the cytosol. Glycerone-Phosphate Phosphate-Lyase (Methylglyoxal-Forming) (EC 4.2.3.3), encoded by cdf:CD630_11530.
- Propionate + ATP <-> ADP + Propionyl phosphate in the cytosol. ATP:propanoate phosphotransferase (EC 2.7.2.1, 2.7.2.15), encoded by cdf:CD630_11750.
- Propionyl-CoA + Phosphate <-> Propionyl phosphate + CoA in the cytosol. PTAALT-RXN (EC 2.3.1.-, 2.3.1.222, 2.3.1.8), encoded by cdc:CD196_2524 or pdc:CDIF630_02124 or rtg:NCTC13098_06494.
- Propanal + NADH + H+ <-> Optal + NAD in the cytosol. Propane-1,3-diol:NAD+ 1-oxidoreductase (EC 1.1.1.1, 1.1.1.202), encoded by pdc:CDIF630_02111.
- Propionate + ATP + CoA <-> ADP + Phosphate + Propionyl-CoA in the cytosol. Propanoate:CoA ligase (ADP-forming) (EC 6.2.1.13), encoded by tgg:A3K92_07265.

Genes: cdc:CD196_2524, pdc:CDIF630_02124, rtg:NCTC13098_06494, cdc:CD196_2518, cdf:CD630_26780, cno:NT01CX_2368, meg:DKB62_04100, dmi:Desmer_1800, cdf:CD630_21640, cdf:CD630_11530, cdf:CD630_11750, pdc:CDIF630_02111, tgg:A3K92_07265